ecHuman-basic (HanhanXioyoge/ECOMAP): genome-scale metabolic model of Homo sapiens
File ecHuman-basic.mat in the GitHub repository HanhanXioyoge/ECOMAP.

The model has 15689 reactions, 8456 metabolites and 2886 genes. Metabolites by compartment: cytosol 3342, extracellular 1660, endoplasmic reticulum 971, mitochondria 931, peroxisome 507, lysosome 452, Golgi apparatus 361, nucleus 212, inner mitochondria 20.
The model file names no subsystems; reactions are grouped by the subsystem or pathway that their identifiers have in BiGG, VMH, KEGG or MetaCyc, so a group may be only a fragment of its pathway.

Subsystems (reactions, genes):
- Reactions with no subsystem: 8150, 2328
- Transport: 5878, 651
- Exchange and demand reactions: 1661, 0

Biomass reaction Generic Human Biomass Reaction: 0.505626 alanine [cytosol] + 0.35926 arginine [cytosol] + 0.279425 asparagine [cytosol] + 0.352607 aspartate [cytosol] + 20.7045 ATP [cytosol] + 0.020401 cholesterol [cytosol] + 0.011658 CL pool [cytosol] + 0.039036 CTP [cytosol] + 0.046571 cysteine [cytosol] + 0.013183 dATP [nucleus] + 0.009442 dCTP [nucleus] + 0.009898 dGTP [nucleus] + 0.013091 dTTP [nucleus] + 0.275194 glucose-6-phosphate [cytosol] + 0.385872 glutamate [cytosol] + 0.325996 glutamine [cytosol] + 0.538891 glycine [cytosol] + 0.036117 GTP [cytosol] + 20.6508 H2O [cytosol] + 0.126406 histidine [cytosol] + 0.286078 isoleucine [cytosol] + 0.545544 leucine [cytosol] + 0.592114 lysine [cytosol] + 0.153018 methionine [cytosol] + 0.154463 PC-LD pool [cytosol] + 0.055374 PE-LD pool [cytosol] + 0.002914 PG-CL pool [cytosol] + 0.259466 phenylalanine [cytosol] + 0.023315 PI pool [cytosol] + 0.412484 proline [cytosol] + 0.005829 PS-LD pool [cytosol] + 0.392525 serine [cytosol] + 0.017486 SM pool [cytosol] + 0.31269 threonine [cytosol] + 0.013306 tryptophan [cytosol] + 0.159671 tyrosine [cytosol] + 0.053446 UTP [cytosol] + 0.352607 valine [cytosol] => 20.6508 ADP [cytosol] + 20.6508 H+ [cytosol] + 20.6508 Pi [cytosol] + biomass [cytosol]

Biomass reaction Biomass maintenance reaction without replication precursors: 0.50563 alanine + 0.35926 arginine + 0.27942 asparagine + 0.35261 aspartate + 20.7045 ATP + 0.020401 cholesterol + 0.011658 CL pool + 0.039036 CTP + 0.046571 cysteine + 0.27519 glucose-6-phosphate + 0.38587 glutamate + 0.326 glutamine + 0.53889 glycine + 0.036117 GTP + 20.6508 H2O + 0.12641 histidine + 0.28608 isoleucine + 0.54554 leucine + 0.59211 lysine + 0.15302 methionine + 0.15446 PC-LD pool + 0.055374 PE-LD pool + 0.002914 PG-CL pool + 0.25947 phenylalanine + 0.023315 PI pool + 0.41248 proline + 0.005829 PS-LD pool + 0.39253 serine + 0.017486 SM pool + 0.31269 threonine + 0.013306 tryptophan + 0.15967 tyrosine + 0.053446 UTP + 0.35261 valine => 20.6508 ADP + 20.6508 H+ + 20.6508 Pi + biomass